Path2Models BMID000000141360: Reactions with no subsystem (part 4 of 5)
Organism: Flavobacterium columnare (strain ATCC 49512 / CIP 103533 / TG 44/87)
680 reactions and 398 genes.

- H(+) + propane-1,3-diamine + a [protein]-N-(4-aminobutylidene)-lysine <-> N-[(E)-4-ammoniobutylidene]propane-1,3-diaminium + a [protein]-L-lysine in the intracellular. MNXR62976_i, encoded by MetaCyc_GHZN_68_MONOMER.
- H(+) + NADH(2-) + N-[(E)-4-ammoniobutylidene]propane-1,3-diaminium <-> spermidine(3+) + NAD(+) in the intracellular. spermidine:NAD+ oxidoreductase (EC 2.5.1.46), encoded by MetaCyc_GHZN_68_MONOMER.
- phytol + NAD(+) <-> phytenal: C20H38O + NADH(2-) + H(+) in the intracellular. RXN66-478, encoded by MetaCyc_GHZN_2625_MONOMER.
- H(+) + NADH(2-) + 3-methylbutanal <-> isoamylol + NAD(+) in the intracellular. 3-Methylbutanol:NAD(P) oxidoreductase (EC 1.1.1.1, 1.1.1.265), encoded by MetaCyc_GHZN_2625_MONOMER.
- H2O + glycine + NAD(+) <-> H(+) + NADH(2-) + NH4(+) + glyoxylate in the intracellular. glycine:NAD+ oxidoreductase (deaminating) (EC 1.4.1.1, 1.4.1.10), encoded by MetaCyc_GHZN_2312_MONOMER.
- H(+) + 2-iminoacetate + H2O <-> NH4(+) + glyoxylate in the intracellular. MNXR62931_i (EC 1.4.3.19), no gene assigned.
- 4 H(+) + H2O + 4 porphobilinogen(1-) <-> 4 H(+) + 4 NH4(+) + hydroxymethylbilane in the intracellular. MNXR37222_i (EC 2.5.1.61), encoded by MetaCyc_GHZN_1915_MONOMER.
- H2O + uroporphyrinogen III(8-) <-> hydroxymethylbilane in the intracellular. MNXR32575_i (EC 4.2.1.75), encoded by MetaCyc_GHZN_1914_MONOMER or MetaCyc_GHZN_2721_MONOMER.
- 7 H(+) + nitrite + 6 a reduced cytochrome c552 <-> 6 an oxidized cytochrome c552 + NH4(+) + 2 H2O in the intracellular. MNXR24220_i (EC 1.7.2.2), no gene assigned.
- 2 H(+) + H2O + dioxygen + 4-Imidazolone-5-propanoate <-> NH4(+) + formate + 4-oxoglutaramate in the intracellular. MNXR63351_i, no gene assigned.
- H2O + GTP <-> H(+) + formate + 7,8-dihydroneopterin 3'-triphosphate(4-) in the intracellular. GTP 7,8-8,9-dihydrolase (EC 3.5.4.16), encoded by MetaCyc_GHZN_308_MONOMER.
- H2O + formyl-isoglutamine <-> formate + L-isoglutamine in the intracellular. MNXR22864_i, no gene assigned.
- H(+) + N(2)-formyl-N(1)-(5-phospho-D-ribosyl)glycinamide(2-) + ADP + phosphate <-> ATP + formate + N(1)-(5-phospho-D-ribosyl)glycinamide(1-) in the intracellular. glycinamide ribonucleotide transformylase (EC 2.1.2.-), encoded by MetaCyc_GHZN_2665_MONOMER.
- H2O + N-formylkynurenine <-> 3 H(+) + L-kynurenine zwitterion + formate in the intracellular. MNXR37029_i (EC 3.5.1.9), encoded by MetaCyc_GHZN_2031_MONOMER.
- H2O + formyl-L-methionyl peptide <-> H(+) + formate + methionyl peptide in the intracellular. Formyl-L-methionyl peptide amidohydrolase (EC 3.5.1.88), encoded by MetaCyc_GHZN_1238_MONOMER.
- H(+) + NADH(2-) + 3-indoleglycolaldehyde <-> NAD(+) + indole-3-glycol in the intracellular. MNXR22689_i (EC 1.1.1.1), encoded by MetaCyc_GHZN_2625_MONOMER.
- 2 H(+) + NADH(2-) + urate <-> 9H-xanthine + H2O + NAD(+) in the intracellular. MNXR26379_i (EC 1.17.1.4), no gene assigned.
- H(+) + NADH(2-) + 2-methylbutanal <-> 2-methylbutan-1-ol + NAD(+) in the intracellular. MNXR22908_i (EC 1.1.1.1), encoded by MetaCyc_GHZN_2625_MONOMER.
- H(+) + NADH(2-) + (5-hydroxyindol-3-yl)acetaldehyde <-> NAD(+) + 5-hydroxytryptophol in the intracellular. MNXR21032_i (EC 1.1.1.1), encoded by MetaCyc_GHZN_2625_MONOMER.
- H(+) + NADH(2-) + a trans-octadec-2-enoyl-[acp] <-> a stearoyl-[acp] + NAD(+) in the intracellular. MNXR23934_i (EC 1.3.1.9), no gene assigned.
- H2O + fluoroacetaldehyde + NAD(+) <-> 2 H(+) + NADH(2-) + fluoroacetate in the intracellular. fluoroacetaldehyde:NAD+ oxidoreductase (EC 1.2.1.69), no gene assigned.
- NADH(2-) + 3-ammonio-2-oxopropyl phosphate(1-) + CO(2) <-> 4-(phosphonooxy)-L-threonine + NAD(+) in the intracellular. 4-(phosphonooxy)threonine:NAD oxidoreductase (EC 1.1.1.262), encoded by MetaCyc_GHZN_1655_MONOMER.
- H(+) + NADH(2-) + oxalatosuccinate(3-) <-> D-threo-isocitrate(3-) + NAD(+) in the intracellular. MNXR5767_i (EC 1.1.1.-, 1.1.1.41), encoded by MetaCyc_GHZN_2524_MONOMER.
- L-phenylalanine + 10-formyltetrahydrofolate(2-) + dioxygen <-> L-tyrosine zwitterion + 10-formyltetrahydrofolate-4a-carbinolamine: C20H21N7O8 in the intracellular. RXN-13907, encoded by MetaCyc_GHZN_2167_MONOMER.
- 5,6,7,8-tetrahydrobiopterin + dioxygen + L-phenylalanine <-> 4a-hydroxytetrahydrobiopterin + L-tyrosine zwitterion in the intracellular. L-phenylalanine,tetrahydrobiopterin:oxygen oxidoreductase(4-hydroxylating) (EC 1.14.16.1), encoded by MetaCyc_GHZN_2167_MONOMER.
- 2 Fe(2+) + 2 dioxygen <-> 2 Fe(3+) + 2 superoxide in the intracellular. MNXR22215_i, no gene assigned.
- H(+) + Fe(2+) + hydrogen peroxide <-> Fe(3+) + H2O + hydroxyl in the intracellular. MNXR62621_i, no gene assigned.
- H(+) + 8-oxo-dGTP <-> dGTP(3-) + hydroxyl in the intracellular. MNXR62372_i, no gene assigned.
- H(+) + 8-oxo-GTP <-> GTP + hydroxyl in the intracellular. MNXR62371_i, no gene assigned.
- 2 H(+) + 2 superoxide <-> hydrogen peroxide + dioxygen in the intracellular. superoxide:superoxide oxidoreductase (EC 1.15.1.1), encoded by MetaCyc_GHZN_406_MONOMER or MetaCyc_GHZN_1178_MONOMER or MetaCyc_GHZN_1848_MONOMER.
- dioxygen + dinitrogen <-> 2 nitric oxide in the intracellular. R09996, no gene assigned.
- nitroethane + dioxygen <-> nitrite + acetaldehyde + MNXM9214_i in the intracellular. MNXR19333_i (EC 1.13.12.16), encoded by MetaCyc_GHZN_687_MONOMER.
- 2 H2O + acetaldehyde <-> hydrogen peroxide + ethanol in the intracellular. MNXR1047_i (EC 1.11.1.6), encoded by MetaCyc_GHZN_556_MONOMER or MetaCyc_GHZN_557_MONOMER or MetaCyc_GHZN_1165_MONOMER.
- 2-amino-3-hydroxybutanoic acid <-> glycine + acetaldehyde in the intracellular. MNXR63891_i (EC 4.1.2.5), encoded by MetaCyc_GHZN_390_MONOMER or MetaCyc_GHZN_1154_MONOMER or MetaCyc_GHZN_1366_MONOMER.
- 4-fluoro-L-threonine zwitterion + acetaldehyde <-> L-threonine zwitterion + fluoroacetaldehyde in the intracellular. fluoroacetaldehyde:L-threonine aldehydetransferase (EC 2.2.1.8), encoded by MetaCyc_GHZN_1154_MONOMER.
- H(+) + 2-iminoacetate + hydrogen peroxide <-> glycine + dioxygen in the intracellular. MNXR22261_i (EC 1.4.3.19), no gene assigned.
- 2 H2O + 4 ferricytochrome c <-> 4 a reduced c-type cytochrome + dioxygen in the intracellular. MNXR61914_i (EC 1.9.3.1), encoded by MetaCyc_GHZN_37_MONOMER or MetaCyc_GHZN_38_MONOMER or MetaCyc_GHZN_933_MONOMER or MetaCyc_GHZN_934_MONOMER or MetaCyc_GHZN_1317_MONOMER or MetaCyc_GHZN_1318_MONOMER or MetaCyc_GHZN_1319_MONOMER.
- 2 H2O + 2 ferricytochrome c <-> 2 a reduced c-type cytochrome + hydrogen peroxide in the intracellular. MNXR61915_i (EC 1.11.1.5), encoded by MetaCyc_GHZN_467_MONOMER or MetaCyc_GHZN_1457_MONOMER or MetaCyc_GHZN_2148_MONOMER or MetaCyc_GHZN_2607_MONOMER.
- hydrogen peroxide + a 2-oxocarboxylate <-> a (2S)-2-hydroxycarboxylate + dioxygen in the intracellular. (S)-2-Hydroxy-acid:oxygen 2-oxidoreductase (EC 1.1.3.15), encoded by MetaCyc_GHZN_1266_MONOMER.
- 2 H(+) + dioxygen + L-tryptophan zwitterion <-> N-formylkynurenine in the intracellular. MNXR37809_i (EC 1.13.11.11, 1.13.11.52), encoded by MetaCyc_GHZN_2026_MONOMER.
- nitrite + ferricytochrome <-> nitrate + ferrocytochrome in the intracellular. MNXR62049_i (EC 1.9.6.1), encoded by MetaCyc_GHZN_423_MONOMER.
- diphosphate(3-) + AMP + octanoyl-CoA(4-) <-> CoA + ATP + octanoate in the intracellular. MNXR2041_i (EC 6.2.1.2, 6.2.1.3), encoded by MetaCyc_GHZN_55_MONOMER.
- H(+) + pyruvate + a [pyruvate dehydrogenase E2 protein] N6-lipoyl-L-lysine <-> CO(2) + a [pyruvate dehydrogenase E2 protein] N6-S-acetyldihydrolipoyl-L-lysine in the intracellular. MNXR24112_i (EC 1.2.4.1), encoded by MetaCyc_GHZN_830_MONOMER or MetaCyc_GHZN_2209_MONOMER.
- Thiamine diphosphate + a [pyruvate dehydrogenase E2 protein] N6-S-acetyldihydrolipoyl-L-lysine <-> a [pyruvate dehydrogenase E2 protein] N6-lipoyl-L-lysine + 2-Hydroxyethyl-ThPP in the intracellular. MNXR62612_i, encoded by MetaCyc_GHZN_830_MONOMER or MetaCyc_GHZN_2209_MONOMER.
- a [apo BCAA dehydrogenase E2 protein] N6-S-[3-methylbutanoyl]dihydrolipoyl-L-lysine + CoA <-> an [apo BCAA dehydrogenase E2 protein] N6-dihydrolipoyl-L-lysine + isovaleryl-CoA in the intracellular. MNXR61993_i (EC 2.3.1.168), encoded by MetaCyc_GHZN_2453_MONOMER.
- Dimethylallyl diphosphate + polynucleotide <-> diphosphate(3-) + a tRNA containing N6-dimethylallyladenosine in the intracellular. MNXR63935_i (EC 2.5.1.75), encoded by MetaCyc_GHZN_1556_MONOMER.
- H(+) + diphosphate(3-) + GTP <-> H(+) + guanosine 3'-diphosphate 5'-triphosphate + H2O in the intracellular. MNXR63945_i (EC 3.1.7.2), encoded by MetaCyc_GHZN_299_MONOMER.
- 2'-deoxyribonucleoside triphosphate + DNA <-> diphosphate(3-) + DNA in the intracellular. Deoxynucleoside triphosphate:DNA deoxynucleotidyltransferase (EC 2.7.7.31, 2.7.7.49, 2.7.7.7), encoded by MetaCyc_GHZN_1036_MONOMER or MetaCyc_GHZN_74_MONOMER or MetaCyc_GHZN_567_MONOMER or MetaCyc_GHZN_657_MONOMER or MetaCyc_GHZN_1555_MONOMER or MetaCyc_GHZN_1590_MONOMER or MetaCyc_GHZN_2052_MONOMER.
- H2O + a RNA-DNA hybrid <-> DNA + a nucleoside monophosphate in the intracellular. MNXR61655_i (EC 3.1.26.4), encoded by MetaCyc_GHZN_2139_MONOMER.
- H2O + oligonucleotide <-> a nucleoside monophosphate + oligonucleotide in the intracellular. MNXR61670_i (EC 3.1.4.1), encoded by MetaCyc_GHZN_1952_MONOMER.
- H2O + a dinucleotide (nucleic acid) <-> 2 H(+) + 2 a nucleoside monophosphate in the intracellular. MNXR62054_i (EC 3.6.1.9), encoded by MetaCyc_GHZN_2475_MONOMER.
- a tRNA precursor with a 5' extension and a short 3' extension <-> a tRNA precursor with a 5' extension + a nucleoside monophosphate in the intracellular. MNXR38001_i (EC 3.1.13.5), no gene assigned.
- ribonucleoside diphosphate + a tRNA precursor with a 5' extension <-> a tRNA precursor with a 5' extension and a short 3' extension + phosphate in the intracellular. MNXR37999_i (EC 2.7.7.56), encoded by MetaCyc_GHZN_246_MONOMER.
- a tRNA precursor with a 5' extension and a short 3' extension <-> a single-stranded RNA + a tRNA precursor with a short 3' extension in the intracellular. MNXR19665_i (EC 3.1.26.5), encoded by MetaCyc_GHZN_14_MONOMER or MetaCyc_GHZN_72_MONOMER or MetaCyc_GHZN_1629_MONOMER.
- RNase III mRNA processing substrate <-> RNase III processing product mRNA + 2 a single-stranded RNA in the intracellular. MNXR19663_i (EC 3.1.26.3), encoded by MetaCyc_GHZN_14_MONOMER or MetaCyc_GHZN_72_MONOMER or MetaCyc_GHZN_2668_MONOMER.
- RNase E degradation substrate mRNA <-> a single-stranded RNA in the intracellular. MNXR19661_i (EC 3.1.26.12), encoded by MetaCyc_GHZN_14_MONOMER or MetaCyc_GHZN_72_MONOMER.
- RNase E mRNA processing substrate <-> RNase E processing product mRNA + a single-stranded RNA in the intracellular. MNXR24321_i (EC 3.1.26.12), encoded by MetaCyc_GHZN_14_MONOMER or MetaCyc_GHZN_72_MONOMER.
- 5S rRNA + 2 a single-stranded RNA <-> 9S rRNA in the intracellular. MNXR24322_i (EC 3.1.26.12), encoded by MetaCyc_GHZN_14_MONOMER or MetaCyc_GHZN_72_MONOMER.
- a tRNA precursor with a 5' extension <-> a single-stranded RNA + an uncharged tRNA in the intracellular. MNXR24308_i (EC 3.1.26.5), encoded by MetaCyc_GHZN_14_MONOMER or MetaCyc_GHZN_72_MONOMER.
- RNase G degradation substrate mRNA <-> 2 a single-stranded RNA in the intracellular. MNXR24323_i (EC 3.1.26.12), encoded by MetaCyc_GHZN_14_MONOMER or MetaCyc_GHZN_72_MONOMER.
- ribonucleoside diphosphate + an uncharged tRNA <-> a tRNA precursor with a short 3' extension + phosphate in the intracellular. MNXR38000_i (EC 2.7.7.56), encoded by MetaCyc_GHZN_246_MONOMER.
- a tRNA precursor with a short 3' extension <-> an uncharged tRNA + a nucleoside monophosphate in the intracellular. MNXR38002_i (EC 3.1.13.5), no gene assigned.
- a tRNA precursor with a 5' extension and a long 3' trailer <-> a tRNA precursor with a 5' extension + a nucleoside monophosphate in the intracellular. MNXR37944_i (EC 3.1.13.1), encoded by MetaCyc_GHZN_72_MONOMER.
- RNase R degradation substrate RNA: + H2O <-> a nucleoside monophosphate + a diribonucleotide: in the intracellular. RXN0-7023, encoded by MetaCyc_GHZN_1780_MONOMER.
- a nucleoside monophosphate <-> RNase II degradation substrate mRNA in the intracellular. MNXR36848_i (EC 3.1.13.1), encoded by MetaCyc_GHZN_14_MONOMER or MetaCyc_GHZN_72_MONOMER.
- a tRNA precursor with a 5' extension and a long 3' trailer <-> a tRNA precursor with a 5' extension and a short 3' extension + a nucleoside monophosphate in the intracellular. MNXR37998_i (EC 3.1.13.1), encoded by MetaCyc_GHZN_14_MONOMER or MetaCyc_GHZN_72_MONOMER.
- a polycistronic tRNA precursor <-> a tRNA precursor with a 5' extension and a short 3' extension + a polycistronic tRNA precursor in the intracellular. MNXR24313_i (EC 3.1.26.12), encoded by MetaCyc_GHZN_14_MONOMER or MetaCyc_GHZN_72_MONOMER.
- a polycistronic tRNA precursor <-> a polycistronic tRNA precursor + a tRNA precursor with a 5' extension and a long 3' trailer in the intracellular. MNXR24306_i (EC 3.1.26.12), encoded by MetaCyc_GHZN_14_MONOMER or MetaCyc_GHZN_72_MONOMER.
- H2O + a nucleoside monophosphate <-> ribonucleoside + phosphate in the intracellular. 5'-ribonucleotide phosphohydrolase (EC 3.1.3.31, 3.1.3.5), encoded by MetaCyc_GHZN_1436_MONOMER.
- H2O + ribonucleoside triphosphate <-> H(+) + diphosphate(3-) + a nucleoside monophosphate in the intracellular. MNXR36946_i (EC 3.6.1.19), encoded by MetaCyc_GHZN_1236_MONOMER.
- diphosphate(3-) + AMP + a (R)-2-hydroxy straight chain 2,3,4-saturated fatty acyl CoA <-> CoA + ATP + a (R)-2-hydroxy straight chain 2,3,4-saturated fatty acid in the intracellular. MNXR64146_i (EC 6.2.1.-), no gene assigned.
- 2-Amino-4-hydroxy-6-hydroxymethyl-7,8-dihydropteridine diphosphate + 4-(β-D-ribofuranosyl)aminobenzene-5'-phosphate <-> 2 H(+) + diphosphate(3-) + 7,8-H2pterin-6-yl-methyl-4-(β-D-ribofuranosyl)aminobenzene 5'-phosphate in the intracellular. MNXR55232_i, encoded by MetaCyc_GHZN_1518_MONOMER.
- ATP + a tRNA precursor + 2 CTP(3-) <-> 3 diphosphate(3-) + a tRNA containing a 3' CCA end in the intracellular. MNXR24844_i (EC 2.7.7.72), encoded by MetaCyc_GHZN_246_MONOMER.
- Dimethylallyl diphosphate + 3-methyl-1-(2,4,6-trihydroxyphenyl)butan-1-one <-> H(+) + 4-prenylphlorisovalerophenone + diphosphate(3-) in the intracellular. MNXR63392_i (EC 2.5.1.-), encoded by MetaCyc_GHZN_869_MONOMER or MetaCyc_GHZN_1511_MONOMER.
- diphosphate(3-) + diprenylphlorisovalerophenone <-> 4-prenylphlorisovalerophenone + Dimethylallyl diphosphate in the intracellular. MNXR63391_i (EC 2.5.1.-), encoded by MetaCyc_GHZN_869_MONOMER or MetaCyc_GHZN_1511_MONOMER.
- diphosphate(3-) + diprenylphlorisobutyrophenone <-> 4-prenylphlorisobutyrophenone + Dimethylallyl diphosphate in the intracellular. MNXR63394_i (EC 2.5.1.-), encoded by MetaCyc_GHZN_869_MONOMER or MetaCyc_GHZN_1511_MONOMER.
- a carboxy-adenylated small subunit of molybdopterin synthase + diphosphate(3-) <-> a small subunit of molybdopterin synthase + ATP in the intracellular. MNXR21418_i (EC 2.7.7.80), no gene assigned.
- H(+) + 2 phosphate <-> diphosphate(3-) + H2O in the intracellular. diphosphate phosphohydrolase (EC 3.6.1.1), encoded by MetaCyc_GHZN_832_MONOMER.
- H2O + dATP <-> H(+) + diphosphate(3-) + dAMP in the intracellular. MNXR3900_i (EC 3.6.1.-), encoded by MetaCyc_GHZN_168_MONOMER.
- 2 Geranylgeranyl diphosphate <-> 2 diphosphate(3-) + all-trans-phytoene in the intracellular. geranylgeranyl-diphosphate:geranylgeranyl-diphosphate geranylgeranyltransferase (EC 2.5.1.-, 2.5.1.99), encoded by MetaCyc_GHZN_1499_MONOMER.
- 2 trans,trans,cis-Geranylgeranyl diphosphate <-> 2 diphosphate(3-) + 15-cis-phytoene in the intracellular. MNXR62927_i (EC 2.5.1.32), encoded by MetaCyc_GHZN_1499_MONOMER.
- plastoquinol-9 + 15,9'-di-cis-phytofluene <-> plastoquinone-9 + 15-cis-phytoene in the intracellular. MNXR22014_i (EC 1.3.5.5), encoded by MetaCyc_GHZN_1500_MONOMER.
- plastoquinol-9 + 9,9',15-tri-cis-zeta-carotene <-> plastoquinone-9 + 15,9'-di-cis-phytofluene in the intracellular. MNXR22015_i (EC 1.3.5.5), encoded by MetaCyc_GHZN_1500_MONOMER.
- 2 plastoquinol-9 + 9,9',15-tri-cis-zeta-carotene <-> 2 plastoquinone-9 + 15-cis-phytoene in the intracellular. MNXR21412_i (EC 1.3.5.5), encoded by MetaCyc_GHZN_1500_MONOMER.
- H(+) + ATP + coenzyme gamma-F420-2(4-) <-> H(+) + diphosphate(3-) + coenzyme F390 (adenosine) in the intracellular. MNXR55148_i, encoded by MetaCyc_GHZN_2379_MONOMER.
- diphosphate(3-) + (Z)-15-tetracosenoyl-CoA + AMP <-> CoA + ATP + nervonate in the intracellular. MNXR55353_i (EC 6.2.1.3), encoded by MetaCyc_GHZN_55_MONOMER.
- pristanate + CoA + ATP <-> pristanoyl-CoA + diphosphate(3-) + AMP in the intracellular. RXN66-484, encoded by MetaCyc_GHZN_55_MONOMER.
- phytenate: C20H37O2 + ATP + CoA <-> phytenoyl-CoA: C41H68N7O17P3S + AMP + diphosphate(3-) in the intracellular. RXN66-480, encoded by MetaCyc_GHZN_55_MONOMER.
- diphosphate(3-) + AMP + oleoyl-CoA(4-) <-> CoA + ATP + oleate in the intracellular. MNXR2010_i (EC 6.2.1.3), encoded by MetaCyc_GHZN_55_MONOMER.
- H2O + an all-trans-retinyl ester <-> oleate + all-trans-retinol in the intracellular. MNXR22237_i (EC 3.1.1.1), encoded by MetaCyc_GHZN_943_MONOMER.
- diphosphate(3-) + AMP + acyl-CoA <-> CoA + ATP + oleate in the intracellular. MNXR22988_i (EC 6.2.1.3), encoded by MetaCyc_GHZN_55_MONOMER.
- diphosphate(3-) + AMP + eicosapentaenoyl-CoA <-> CoA + all-cis-5,8,11,14,17-icosapentaenoate + ATP in the intracellular. MNXR62726_i (EC 6.2.1.3), encoded by MetaCyc_GHZN_55_MONOMER.
- 2 H(+) + 3-oxocholest-4-en-26-oate + CoA + ATP <-> diphosphate(3-) + AMP + 3-oxocholest-4-en-26-oyl-CoA in the intracellular. MNXR62670_i (EC 6.2.1.3), encoded by MetaCyc_GHZN_55_MONOMER.
- diphosphate(3-) + AMP + α-linolenoyl-CoA <-> CoA + ATP + alpha-linolenate in the intracellular. MNXR55347_i (EC 6.2.1.3), encoded by MetaCyc_GHZN_55_MONOMER.
- diphosphate(3-) + AMP + 3-[(3aS,4S,7aS)-7a-methyl-1,5-dioxo-octahydro-1H-inden-4-yl]propanoyl-CoA <-> CoA + ATP + 9,17-dioxo-1,2,3,4,10,19-hexanorandrostan-5-oate in the intracellular. MNXR22341_i (EC 6.2.1.3), encoded by MetaCyc_GHZN_55_MONOMER.
- diphosphate(3-) + AMP + a 3-methyl-branched 2,3,4-saturated fatty acyl-CoA <-> CoA + ATP + a 3-methyl-branched 2,3,4-saturated fatty acid in the intracellular. MNXR64141_i (EC 6.2.1.-), encoded by MetaCyc_GHZN_55_MONOMER.
- diphosphate(3-) + AMP + linoleoyl-CoA(4-) <-> CoA + linoleate + ATP in the intracellular. MNXR2015_i (EC 6.2.1.3), encoded by MetaCyc_GHZN_55_MONOMER.
- a 2-methyl branched 2,3,4-saturated fatty acid: + CoA + ATP <-> a 2-methyl branched 2,3,4-saturated fatty acyl-CoA: + diphosphate(3-) + AMP in the intracellular. RXN66-483, encoded by MetaCyc_GHZN_55_MONOMER.
- caprate + CoA + ATP <-> diphosphate(3-) + AMP + decanoyl-CoA in the intracellular. MNXR1994_i (EC 6.2.1.3), encoded by MetaCyc_GHZN_55_MONOMER.
- diphosphate(3-) + RNA <-> RNA + ribonucleoside triphosphate in the intracellular. MNXR14612_i (EC 2.7.7.48, 2.7.7.6), encoded by MetaCyc_GHZN_2114_MONOMER or MetaCyc_GHZN_2115_MONOMER or MetaCyc_GHZN_2224_MONOMER.
- RNA + ribonucleoside diphosphate <-> RNA + phosphate in the intracellular. MNXR17217_i (EC 2.7.7.56, 2.7.7.8), encoded by MetaCyc_GHZN_246_MONOMER or MetaCyc_GHZN_761_MONOMER.
- RNA + H2O <-> a 3' phosphooligonucleotide + nucleoside 3'-phosphate in the intracellular. MNXR61660_i (EC 3.1.27.1, 3.1.27.5), encoded by MetaCyc_GHZN_14_MONOMER or MetaCyc_GHZN_72_MONOMER.
- H2O + a nucleoside 2',3'-cyclic phosphate <-> H(+) + nucleoside 3'-phosphate in the intracellular. Nucleoside-2',3'-cyclic-phosphate 3'-nucleotidohydrolase (EC 3.1.4.16), encoded by MetaCyc_GHZN_1435_MONOMER.
- H(+) + ATP + ribonucleoside diphosphate <-> ribonucleoside triphosphate + ADP in the intracellular. ATP:nucleoside-diphosphate phosphotransferase (EC 2.7.4.6), encoded by MetaCyc_GHZN_1476_MONOMER.
- 2 H(+) + diphosphate(3-) + AMP + a [tRNAIle2]-2-lysidine34 <-> a [tRNAIle2]-cytidine34 + ATP + L-lysinium(1+) in the intracellular. MNXR63196_i (EC 6.3.4.19), encoded by MetaCyc_GHZN_1231_MONOMER.
- H2O + DNA <-> a double stranded DNA with 5'-terminal phosphate in the intracellular. MNXR61646_i (EC 3.1.21.4, 3.1.21.5), encoded by MetaCyc_GHZN_1548_MONOMER.
- 2 H2O + CTP(3-) <-> H(+) + 2 H(+) + CMP + 2 phosphate in the intracellular. MNXR9881_i (EC 3.6.1.5), no gene assigned.
- (6S)-5,6,7,8-tetrahydrofolate + N-formylmethionyl-tRNA(fMet) <-> 10-formyltetrahydrofolate(2-) + L-methionyl-tRNA(fMet) in the intracellular. MNXR62026_i (EC 2.1.2.9), encoded by MetaCyc_GHZN_984_MONOMER.
- thioredoxin + a protein-L-methionine-(S)-S-oxide <-> thioredoxin disulfide + H2O + L-methionine zwitterion in the intracellular. MNXR63596_i (EC 1.8.4.11), encoded by MetaCyc_GHZN_156_MONOMER or MetaCyc_GHZN_1147_MONOMER or MetaCyc_GHZN_1148_MONOMER.
- thioredoxin + a protein-L-methionine-(R)-S-oxide <-> thioredoxin disulfide + H2O + L-methionine zwitterion in the intracellular. MNXR61474_i (EC 1.8.4.12), encoded by MetaCyc_GHZN_155_MONOMER or MetaCyc_GHZN_156_MONOMER or MetaCyc_GHZN_1147_MONOMER or MetaCyc_GHZN_1148_MONOMER.
- thioredoxin + L-methionine (R)-S-oxide zwitterion <-> thioredoxin disulfide + H2O + L-methionine zwitterion in the intracellular. L-methionine:thioredoxin-disulfide S-oxidoreductase [L-methionine (R)-S-oxide-forming] (EC 1.8.4.14), encoded by MetaCyc_GHZN_155_MONOMER.
- H2O + a protein with N-terminal methionine <-> L-methionine zwitterion + a peptide in the intracellular. MNXR61744_i (EC 3.4.11.18), encoded by MetaCyc_GHZN_612_MONOMER.
- H2O + a peptide with a leader sequence <-> a leader sequence + a peptide in the intracellular. MNXR61786_i (EC 3.4.21.89), encoded by MetaCyc_GHZN_2482_MONOMER.
- protein polypeptide chain <-> a peptide in the intracellular. MNXR61742_i (EC 3.4.11.15, 3.4.11.20, 3.4.11.21, 3.4.11.3, 3.4.11.6, 3.4.18.1, 3.4.21.-, 3.4.21.1, 3.4.21.10, 3.4.21.100, 3.4.21.102, 3.4.21.103, 3.4.21.106, 3.4.21.107, 3.4.21.108, 3.4.21.109, 3.4.21.112, 3.4.21.117, 3.4.21.118, 3.4.21.12, 3.4.21.19, 3.4.21.2, 3.4.21.20, 3.4.21.25, 3.4.21.26, 3.4.21.3, 3.4.21.34, 3.4.21.35, 3.4.21.36, 3.4.21.37, 3.4.21.39, 3.4.21.4, 3.4.21.48, 3.4.21.49, 3.4.21.50, 3.4.21.53, 3.4.21.57, 3.4.21.59, 3.4.21.61, 3.4.21.62, 3.4.21.63, 3.4.21.64, 3.4.21.65, 3.4.21.66, 3.4.21.67, 3.4.21.70, 3.4.21.71, 3.4.21.76, 3.4.21.78, 3.4.21.79, 3.4.21.80, 3.4.21.81, 3.4.21.82, 3.4.21.90, 3.4.21.91, 3.4.21.92, 3.4.21.93, 3.4.21.94, 3.4.21.96, 3.4.21.97, 3.4.21.99, 3.4.22.1, 3.4.22.10, 3.4.22.15, 3.4.22.16, 3.4.22.2, 3.4.22.25, 3.4.22.27, 3.4.22.3, 3.4.22.30, 3.4.22.31, 3.4.22.32, 3.4.22.33, 3.4.22.34, 3.4.22.35, 3.4.22.37, 3.4.22.38, 3.4.22.39, 3.4.22.41, 3.4.22.42, 3.4.22.43, 3.4.22.44, 3.4.22.46, 3.4.22.47, 3.4.22.48, 3.4.22.50, 3.4.22.51, 3.4.22.52, 3.4.22.6, 3.4.22.67, 3.4.22.7, 3.4.22.8, 3.4.23.1, 3.4.23.12, 3.4.23.16, 3.4.23.18, 3.4.23.19, 3.4.23.2, 3.4.23.20, 3.4.23.21, 3.4.23.22, 3.4.23.23, 3.4.23.24, 3.4.23.25, 3.4.23.26, 3.4.23.28, 3.4.23.29, 3.4.23.3, 3.4.23.30, 3.4.23.31, 3.4.23.32, 3.4.23.34, 3.4.23.40, 3.4.23.41, 3.4.23.42, 3.4.23.44, 3.4.23.47, 3.4.23.49, 3.4.23.5, 3.4.24.1, 3.4.24.11, 3.4.24.12, 3.4.24.15, 3.4.24.17, 3.4.24.18, 3.4.24.20, 3.4.24.21, 3.4.24.22, 3.4.24.23, 3.4.24.24, 3.4.24.25, 3.4.24.26, 3.4.24.27, 3.4.24.28, 3.4.24.29, 3.4.24.30, 3.4.24.31, 3.4.24.33, 3.4.24.34, 3.4.24.35, 3.4.24.36, 3.4.24.37, 3.4.24.38, 3.4.24.39, 3.4.24.40, 3.4.24.41, 3.4.24.42, 3.4.24.43, 3.4.24.44, 3.4.24.45, 3.4.24.46, 3.4.24.47, 3.4.24.48, 3.4.24.49, 3.4.24.50, 3.4.24.51, 3.4.24.52, 3.4.24.53, 3.4.24.54, 3.4.24.6, 3.4.24.60, 3.4.24.61, 3.4.24.62, 3.4.24.63, 3.4.24.65, 3.4.24.66, 3.4.24.67, 3.4.24.69, 3.4.24.72, 3.4.24.73, 3.4.24.74, 3.4.24.78, 3.4.24.81, 3.4.24.83, 3.4.24.85, 3.4.25.1, 5.3.4.1), encoded by MetaCyc_GHZN_1213_MONOMER or MetaCyc_GHZN_412_MONOMER or MetaCyc_GHZN_902_MONOMER or MetaCyc_GHZN_958_MONOMER or MetaCyc_GHZN_59_MONOMER or MetaCyc_GHZN_2307_MONOMER or MetaCyc_GHZN_907_MONOMER or MetaCyc_GHZN_47_MONOMER or MetaCyc_GHZN_1280_MONOMER.
- H2O + protein polypeptide chain <-> a peptide in the intracellular. MNXR61807_i (EC 3.4.24.-, 3.4.24.55, 3.4.24.76, 3.4.24.77), encoded by MetaCyc_GHZN_902_MONOMER or MetaCyc_GHZN_958_MONOMER.
- oligopeptide <-> a peptide in the intracellular. MNXR61783_i (EC 3.4.21.83, 3.4.24.16, 3.4.24.70), encoded by MetaCyc_GHZN_201_MONOMER or MetaCyc_GHZN_902_MONOMER or MetaCyc_GHZN_958_MONOMER.
- H2O + a peptide <-> an L-amino acid + a peptide in the intracellular. MNXR61739_i (EC 3.4.11.1, 3.4.11.14, 3.4.11.16, 3.4.11.9, 3.4.16.5, 3.4.17.1, 3.4.17.18, 3.4.17.19), encoded by MetaCyc_GHZN_1855_MONOMER or MetaCyc_GHZN_444_MONOMER or MetaCyc_GHZN_1168_MONOMER or MetaCyc_GHZN_1398_MONOMER.
- L-ornithinium(1+) + a 2-oxocarboxylate <-> L-glutamic 5-semialdehyde zwitterion + an L-amino acid in the intracellular. L-Ornithine:2-oxo-acid aminotransferase (EC 2.6.1.13), encoded by MetaCyc_GHZN_1455_MONOMER.
- H2O + protein polypeptide chain <-> an L-amino acid + a peptide in the intracellular. MNXR61741_i (EC 3.4.11.-, 3.4.11.13, 3.4.11.22, 3.4.11.23), encoded by MetaCyc_GHZN_444_MONOMER or MetaCyc_GHZN_1398_MONOMER.
- 5-L-glutamyl amino acid + a peptide <-> a (5-L-glutamyl)-L-peptide + an L-amino acid in the intracellular. MNXR61958_i (EC 2.3.2.2), encoded by MetaCyc_GHZN_1278_MONOMER.
- H2O + tripeptide <-> an L-amino acid + dipeptide in the intracellular. MNXR61746_i (EC 3.4.11.4), encoded by MetaCyc_GHZN_464_MONOMER.
- H2O + protein polypeptide chain <-> a peptide + dipeptide in the intracellular. MNXR61754_i (EC 3.4.14.11), encoded by MetaCyc_GHZN_852_MONOMER.
- H2O + oligopeptide <-> a peptide + dipeptide in the intracellular. MNXR61756_i (EC 3.4.14.2, 3.4.14.4, 3.4.15.1, 3.4.15.4, 3.4.15.5), encoded by MetaCyc_GHZN_2299_MONOMER.
- H2O + peptidoglycan <-> N-acetylmuramate + a peptide in the intracellular. MNXR61806_i (EC 3.4.24.32, 3.5.1.28), encoded by MetaCyc_GHZN_1443_MONOMER or MetaCyc_GHZN_2613_MONOMER.
- thioredoxin + ribonucleoside diphosphate <-> thioredoxin disulfide + H2O + 2'-deoxyribonucleoside diphosphate in the intracellular. 2'-Deoxyribonucleoside diphosphate:oxidized-thioredoxin 2'-oxidoreductase (EC 1.17.4.1), encoded by MetaCyc_GHZN_2083_MONOMER or MetaCyc_GHZN_2084_MONOMER.
- thioredoxin <-> thioredoxin disulfide + 2 e(-) in the intracellular. MNXR64198_i, no gene assigned.
- polynucleotide <-> tRNA containing 5,6-dihydrouridine in the intracellular. MNXR63853_i, encoded by MetaCyc_GHZN_1842_MONOMER.
- Leu-tRNA(Leu) + protein polypeptide chain <-> L-leucyl-protein + polynucleotide in the intracellular. L-Leucyl-tRNA:protein leucyltransferase (EC 2.3.2.6), encoded by MetaCyc_GHZN_1830_MONOMER.
- H2O + N-substituted aminoacyl-tRNA <-> an N-substituted amino acid + polynucleotide in the intracellular. MNXR61873_i (EC 3.1.1.29), encoded by MetaCyc_GHZN_2038_MONOMER.
- 2 a biotinylated [BCCP monomer] <-> a biotinylated [BCCP dimer] in the intracellular. MNXR22800_i, no gene assigned.
- ATP + alpha-N-peptidyl-L-glutamate + L-glutamate <-> a [protein] α-L-glu-α-L-glu + ADP + phosphate in the intracellular. MNXR38010_i (EC 6.3.2.-), encoded by MetaCyc_GHZN_102_MONOMER.
- ATP + an N10-formyl-tetrahydrofolate + L-glutamate <-> ADP + an N10-formyl-tetrahydrofolate + phosphate in the intracellular. MNXR37110_i (EC 6.3.2.17), encoded by MetaCyc_GHZN_484_MONOMER.
- a 5,10-methylene-tetrahydrofolate + ATP + L-glutamate <-> a 5,10-methylene-tetrahydrofolate + ADP + phosphate in the intracellular. MNXR37935_i (EC 6.3.2.17), encoded by MetaCyc_GHZN_484_MONOMER.